Valine, leucine and isoleucine degradation in Clostridium paraputrificum
Subsystem of Clostridium_paraputrificum (ChildrenGutMicrobialGEMs), a genome-scale metabolic model of Clostridium paraputrificum. It holds 3 reactions.

- 2-Oxoglutarate + L-Leucine <=> L-Glutamate + 4MOP in the cytosol. L-Leucine:2-oxoglutarate aminotransferase (EC 2.6.1.42), no gene assigned.
- 2-Oxoglutarate + L-Isoleucine <=> L-Glutamate + 3MOP in the cytosol. L-Isoleucine:2-oxoglutarate aminotransferase (EC 2.6.1.42), no gene assigned.
- L-Valine + 2-Oxoglutarate <=> L-Glutamate + 3-Methyl-2-oxobutanoate in the cytosol. L-Valine:2-oxoglutarate aminotransferase (EC 2.6.1.42), no gene assigned.